Glycerophospholipid metabolism in Streptococcus agalactiae MRI Z1 215
Subsystem of AGORA2 Streptococcus agalactiae MRI Z1 215, a genome-scale metabolic model of Streptococcus agalactiae MRI Z1 215, version 2.01. It holds 134 reactions and 44 genes.

reaction | equation | compartment | EC | gene rule | PMID
AIHPDCOATA: 14-methyl-hexa-decanoyl-ACP[acyl-carrier-protein] transferase | 14-methyl-hexa-decanoyl-ACP + CoA <-> acyl carrier protein + fa12coa,Anteiso-C17:0 CoA Anteisoheptadecanoyl-CoA | cytosol | 2.3.1.180 | WP_017649249.1 or SAG0163_RS119765 | -
2MBCOATA: 2-methylbutanoyl-CoA[acyl-carrier-protein] transferase | 2-methylbutanoyl-CoA(4-) + acyl carrier protein <-> 2-methylbutanoyl-ACP,2-methylbutyryl-ACP + CoA | cytosol | 2.3.1.180 | WP_017649249.1 or SAG0163_RS119765 | -
AIPDCOATA: 12-methyl-tetra-decanoyl-ACP[acyl-carrier-protein] transferase | 12-methyl-tetra-decanoyl-ACP + CoA <-> acyl carrier protein + fa4coa,Anteiso-C15:0 CoA Anteisopentadecanoyl-CoA | cytosol | 2.3.1.180 | WP_017649249.1 or SAG0163_RS119765 | -
IBCOATA: 2-methylpropionyl-CoA[acyl-carrier-protein] transferase | acyl carrier protein + isobutyryl-CoA(4-) <-> 2-methylpropionyl-ACP,isobutyryl-ACP + CoA | cytosol | 2.3.1.180 | SAG0163_RS119765 or WP_017649249.1 | -
IHDCOATA: 14-methyl-pentadecanoyl-ACP[acyl-carrier-protein] transferase | 14-methyl-pentadecanoyl-ACP + CoA <-> acyl carrier protein + fa6coa,Iso-C16:0 CoA Isohexadecanoyl-CoA | cytosol | 2.3.1.180 | SAG0163_RS119765 or WP_017649249.1 | -
IHPDCOATA: 15-methyl-hexa-decanoyl-ACP[acyl-carrier-protein] transferase | 15-methyl-hexa-decanoyl-ACP + CoA <-> acyl carrier protein + fa11coa, Iso-C17:0 CoA Isoheptadecanoyl-CoA | cytosol | 2.3.1.180 | SAG0163_RS119765 or WP_017649249.1 | -
IPDCOATA: 13-methyl-tetra-decanoyl-ACP[acyl-carrier-protein] transferase | 13-methyl-tetra-decanoyl-ACP + CoA <-> acyl carrier protein + fa3coa,Iso-C15:0 CoA Isopentadecanoyl-CoA | cytosol | 2.3.1.180 | SAG0163_RS119765 or WP_017649249.1 | -
ITDCOATA: 12-methyl-tridecanoyl-ACP[acyl-carrier-protein] transferase | 12-methyl-tridecanoyl-ACP + CoA <-> acyl carrier protein + fa1coa,Iso-C14:0 CoA Isotetradecanoyl-CoA | cytosol | 2.3.1.180 | SAG0163_RS119765 or WP_017649249.1 | -
IVCOATA: 3-methylbutanoyl-CoA[acyl-carrier-protein] transferase | acyl carrier protein + Isovaleryl-CoA <-> 3-methylbutanoyl-ACP,isovaleryl-ACP + CoA | cytosol | 2.3.1.180 | SAG0163_RS119765 or WP_017649249.1 | -
PMTCOATA: hexadecanoyl-ACP[acyl-carrier-protein] transferase | CoA + Palmitoyl-ACP (n-C16:0ACP) <-> acyl carrier protein + Palmitoyl-CoA (n-C16:0CoA) | cytosol | 2.3.1.180 | WP_017649249.1 or SAG0163_RS119765 | -
STCOATA: stearyl-ACP[acyl-carrier-protein] transferase | CoA + Octadecanoyl-ACP (n-C18:0ACP) <-> acyl carrier protein + Stearoyl-CoA (n-C18:0CoA) | cytosol | 2.3.1.180 | WP_017649249.1 or SAG0163_RS119765 | -
TDCOATA: tetradecanoyl-ACP[acyl-carrier-protein] transferase | CoA + Myristoyl-ACP (n-C14:0ACP) <-> acyl carrier protein + Tetradecanoyl-CoA (n-C14:0CoA) | cytosol | 2.3.1.180 | WP_017649249.1 or SAG0163_RS119765 | -
ACOAAGPAT140: myristoyl-1-acylglycerol-3-phosphate O-acyltransferase | 1-tetradecanoyl-sn-glycerol 3-phosphate + Tetradecanoyl-CoA (n-C14:0CoA) -> CoA + 1,2-ditetradecanoyl-sn-glycerol 3-phosphate | cytosol | 2.3.1.51 | SAG0163_RS112555 | -
DASYN140: CDP-diacylglycerol synthetase (n-C14:0) | CTP + H+ + 1,2-ditetradecanoyl-sn-glycerol 3-phosphate -> CDP-1,2-ditetradecanoylglycerol + Diphosphate | cytosol | 2.7.7.41 | SAG0163_RS116535 or QOR44_RS09075 | -
PGSA140: Phosphatidylglycerol synthase (n-C14:0) | CDP-1,2-ditetradecanoylglycerol + Glycerol 3-phosphate -> CMP + H+ + Phosphatidylglycerophosphate (ditetradecanoyl, n-C14:0) | cytosol | 2.7.8.5 | WP_000239225.1 or SAG0163_RS121090 | -
PGPP140: phosphatidylglycerol phosphate phosphatase (n-C14:0) | H2O + Phosphatidylglycerophosphate (ditetradecanoyl, n-C14:0) -> Phosphatidylglycerol (ditetradecanoyl, n-C14:0) + phosphate | cytosol | 3.1.3.27 | SAG0163_RS117310 | -
CLPNS140: myristoyl-cardiolipin synthase | 2 Phosphatidylglycerol (ditetradecanoyl, n-C14:0) <-> cardiolipin (tetratetradecanoyl, n-C14:0) + Glycerol | cytosol | 2.7.8.- | SAG0163_RS114645 | -
CLPNS160: palmitoyl-cardiolipin synthase | 2 Phosphatidylglycerol (dihexadecanoyl, n-C16:0) <-> cardiolipin (tetrahexadecanoyl, n-C16:0) + Glycerol | cytosol | 2.7.8.- | SAG0163_RS114645 | -
CLPNS180: stearoyl-cardiolipin synthase | 2 Phosphatidylglycerol (dioctadecanoyl, n-C18:0) <-> cardiolipin (tetraoctadecanoyl, n-C18:0) + Glycerol | cytosol | 2.7.8.- | SAG0163_RS114645 | -
CLPNSAI15: anteisopentadecanoyl-cardiolipin synthase | 2 Phosphatidylglycerol (12-methyl-tetradecanoyl, anteiso-C15) <-> cardiolipin (12-methyl-tetradecanoyl, anteiso-C15) + Glycerol | cytosol | 2.7.8.- | SAG0163_RS114645 | -
CLPNSAI17: anteisoheptadecanoyl-cardiolipin synthase | 2 Phosphatidylglycerol (14-methyl-hexadecanoyl, anteiso-C17) <-> cardiolipin (14-methyl-hexadecanoyl, anteiso-C17) + Glycerol | cytosol | 2.7.8.- | SAG0163_RS114645 | -
CLPNSI14: isotetradecanoyl-cardiolipin synthase | 2 Phosphatidylglycerol (12-methyltridecanoyl, iso-C14) <-> cardiolipin (12-methyl-tridecanoyl, iso-C14) + Glycerol | cytosol | 2.7.8.- | SAG0163_RS114645 | -
CLPNSI15: isopentadecanoyl-cardiolipin synthase | 2 Phosphatidylglycerol (13-methyltetradecanoyl, iso-C15) <-> cardiolipin (13-methyl-tetradecanoyl, iso-C15) + Glycerol | cytosol | 2.7.8.- | SAG0163_RS114645 | -
CLPNSI16: isohexadecanoyl-cardiolipin synthase | 2 Phosphatidylglycerol (14-methylpentadecanoyl, iso-C16) <-> cardiolipin (14-methyl-pentadecanoyl, iso-C16) + Glycerol | cytosol | 2.7.8.- | SAG0163_RS114645 | -
CLPNSI17: isoheptadecanoyl-cardiolipin synthase | 2 Phosphatidylglycerol (15-methyl-hexadecanoyl, iso-C17) <-> cardiolipin (15-methyl-hexadecanoyl, iso-C17) + Glycerol | cytosol | 2.7.8.- | SAG0163_RS114645 | -
GLYCDx: Glycerol dehydrogenase | Glycerol + NAD+ -> glycerone + H+ + NADH | cytosol | 1.1.1.6 | (WP_017649556.1 or QOR44_RS01865 or SAG0163_RS112185 or SAG0163_RS117895) or (WP_017649556.1 or SAG0163_RS117895 or QOR44_RS01865 or SAG0163_RS112185) | -
GLYK: Glycerol Kinase | ATP + Glycerol -> ADP + Glycerol 3-phosphate + H+ | cytosol | 2.7.1.30 | glpK or SAG0163_RS118185 | -
G3PAT120: glycerol-3-phosphate acyltransferase (C12:0) | Dodecanoyl-ACP (n-C12:0ACP) + Glycerol 3-phosphate -> 1-acyl-sn-glycerol 3-phosphate(2-) + acyl carrier protein | cytosol | 2.3.1.15 | WP_001021319.1 or (SAG0163_RS119850 and SAG0163_RS118805) | -
AGPAT120: 1-tetradecanoyl-sn-glycerol 3-phosphate O-acyltransferase (n-C12:0) | 1-acyl-sn-glycerol 3-phosphate(2-) + Dodecanoyl-ACP (n-C12:0ACP) -> acyl carrier protein + 1,2-didodecanoyl-sn-glycerol 3-phosphate | cytosol | 2.3.1.51 | SAG0163_RS112555 | -
DASYN120: CDP-diacylglycerol synthetase (n-C12:0) | CTP + H+ + 1,2-didodecanoyl-sn-glycerol 3-phosphate -> CDP-1,2-didodecanoylglycerol + Diphosphate | cytosol | 2.7.7.41 | SAG0163_RS116535 or QOR44_RS09075 | -
PGSA120: Phosphatidylglycerol synthase (n-C12:0) | CDP-1,2-didodecanoylglycerol + Glycerol 3-phosphate -> CMP + H+ + Phosphatidylglycerophosphate (didodecanoyl, n-C12:0) | cytosol | 2.7.8.5 | WP_000239225.1 or SAG0163_RS121090 | -
PGPP120: phosphatidylglycerol phosphate phosphatase (n-C14:0) | H2O + Phosphatidylglycerophosphate (didodecanoyl, n-C12:0) -> Phosphatidylglycerol (didodecanoyl, n-C12:0) + phosphate | cytosol | 3.1.3.27 | SAG0163_RS117310 | -
G3PAT140: glycerol-3-phosphate acyltransferase (C14:0) | Glycerol 3-phosphate + Myristoyl-ACP (n-C14:0ACP) -> 1-tetradecanoyl-sn-glycerol 3-phosphate + acyl carrier protein | cytosol | 2.3.1.15 | WP_001021319.1 or (SAG0163_RS118805 and SAG0163_RS119850) | -
AGPAT140: 1-tetradecanoyl-sn-glycerol 3-phosphate O-acyltransferase (n-C14:0) | 1-tetradecanoyl-sn-glycerol 3-phosphate + Myristoyl-ACP (n-C14:0ACP) -> acyl carrier protein + 1,2-ditetradecanoyl-sn-glycerol 3-phosphate | cytosol | 2.3.1.51 | SAG0163_RS112555 | -
G3PAT141: glycerol-3-phosphate acyltransferase (C14:1) | Glycerol 3-phosphate + cis-tetradec-7-enoyl-[acyl-carrier protein] (n-C14:1) -> 1-tetradec-7-enoyl-sn-glycerol 3-phosphate + acyl carrier protein | cytosol | 2.3.1.15 | WP_001021319.1 or (SAG0163_RS118805 and SAG0163_RS119850) | -
AGPAT141: 1-tetradec-7-enoyl-sn-glycerol 3-phosphate O-acyltransferase (n-C14:1) | 1-tetradec-7-enoyl-sn-glycerol 3-phosphate + cis-tetradec-7-enoyl-[acyl-carrier protein] (n-C14:1) -> acyl carrier protein + 1,2-ditetradec-7-enoyl-sn-glycerol 3-phosphate | cytosol | 2.3.1.51 | SAG0163_RS112555 | -
DASYN141: CDP-diacylglycerol synthetase (n-C14:1) | CTP + H+ + 1,2-ditetradec-7-enoyl-sn-glycerol 3-phosphate -> CDP-1,2-ditetradec-7-enoylglycerol + Diphosphate | cytosol | 2.7.7.41 | QOR44_RS09075 or SAG0163_RS116535 | -
PGSA141: Phosphatidylglycerol synthase (n-C14:1) | CDP-1,2-ditetradec-7-enoylglycerol + Glycerol 3-phosphate -> CMP + H+ + Phosphatidylglycerophosphate (ditetradec-7-enoyl, n-C14:1) | cytosol | 2.7.8.5 | WP_000239225.1 or SAG0163_RS121090 | -
PGPP141: phosphatidylglycerol phosphate phosphatase (n-C14:1) | H2O + Phosphatidylglycerophosphate (ditetradec-7-enoyl, n-C14:1) -> Phosphatidylglycerol (ditetradec-7-enoyl, n-C14:1) + phosphate | cytosol | 3.1.3.27 | SAG0163_RS117310 | -
G3PAT160: glycerol-3-phosphate acyltransferase (C16:0) | Glycerol 3-phosphate + Palmitoyl-ACP (n-C16:0ACP) -> 1-hexadecanoyl-sn-glycerol 3-phosphate + acyl carrier protein | cytosol | 2.3.1.15 | WP_001021319.1 or (SAG0163_RS118805 and SAG0163_RS119850) | -
ACOAAGPAT160: palmitoyl-1-acylglycerol-3-phosphate O-acyltransferase | 1-hexadecanoyl-sn-glycerol 3-phosphate + Palmitoyl-CoA (n-C16:0CoA) -> CoA + 1,2-dihexadecanoyl-sn-glycerol 3-phosphate | cytosol | 2.3.1.51 | SAG0163_RS112555 | -
DASYN160: CDP-diacylglycerol synthetase (n-C16:0) | CTP + H+ + 1,2-dihexadecanoyl-sn-glycerol 3-phosphate -> CDP-1,2-dihexadecanoylglycerol + Diphosphate | cytosol | 2.7.7.41 | SAG0163_RS116535 or QOR44_RS09075 | -
PGSA160: Phosphatidylglycerol synthase (n-C16:0) | CDP-1,2-dihexadecanoylglycerol + Glycerol 3-phosphate -> CMP + H+ + Phosphatidylglycerophosphate (dihexadecanoyl, n-C16:0) | cytosol | 2.7.8.5 | WP_000239225.1 or SAG0163_RS121090 | -
PGPP160: phosphatidylglycerol phosphate phosphatase (n-C16:0) | H2O + Phosphatidylglycerophosphate (dihexadecanoyl, n-C16:0) -> Phosphatidylglycerol (dihexadecanoyl, n-C16:0) + phosphate | cytosol | 3.1.3.27 | SAG0163_RS117310 | -
AGPAT160: 1-hexadecanoyl-sn-glycerol 3-phosphate O-acyltransferase (n-C16:0) | 1-hexadecanoyl-sn-glycerol 3-phosphate + Palmitoyl-ACP (n-C16:0ACP) -> acyl carrier protein + 1,2-dihexadecanoyl-sn-glycerol 3-phosphate | cytosol | 2.3.1.51 | SAG0163_RS112555 | -
G3PAT161: glycerol-3-phosphate acyltransferase (C16:1) | Glycerol 3-phosphate + cis-hexadec-9-enoyl-[acyl-carrier protein] (n-C16:1) -> 1-hexadec-9-enoyl-sn-glycerol 3-phosphate + acyl carrier protein | cytosol | 2.3.1.15 | WP_001021319.1 or (SAG0163_RS118805 and SAG0163_RS119850) | -
AGPAT161: 1-hexadec-7-enoyl-sn-glycerol 3-phosphate O-acyltransferase (n-C16:1) | 1-hexadec-9-enoyl-sn-glycerol 3-phosphate + cis-hexadec-9-enoyl-[acyl-carrier protein] (n-C16:1) -> acyl carrier protein + 1,2-dihexadec-9-enoyl-sn-glycerol 3-phosphate | cytosol | 2.3.1.51 | SAG0163_RS112555 | -
DASYN161: CDP-diacylglycerol synthetase (n-C16:1) | CTP + H+ + 1,2-dihexadec-9-enoyl-sn-glycerol 3-phosphate -> CDP-1,2-dihexadec-9-enoylglycerol + Diphosphate | cytosol | 2.7.7.41 | SAG0163_RS116535 or QOR44_RS09075 | -
PGSA161: Phosphatidylglycerol synthase (n-C16:1) | CDP-1,2-dihexadec-9-enoylglycerol + Glycerol 3-phosphate -> CMP + H+ + Phosphatidylglycerophosphate (dihexadec-9-enoyl, n-C16:1) | cytosol | 2.7.8.5 | SAG0163_RS121090 or WP_000239225.1 | -
PGPP161: phosphatidylglycerol phosphate phosphatase (n-C16:1) | H2O + Phosphatidylglycerophosphate (dihexadec-9-enoyl, n-C16:1) -> Phosphatidylglycerol (dihexadec-9-enoyl, n-C16:1) + phosphate | cytosol | 3.1.3.27 | SAG0163_RS117310 | -
G3PAT180: glycerol-3-phosphate acyltransferase (C18:0) | Glycerol 3-phosphate + Octadecanoyl-ACP (n-C18:0ACP) -> 1-octadecanoyl-sn-glycerol 3-phosphate + acyl carrier protein | cytosol | 2.3.1.15 | WP_001021319.1 or (SAG0163_RS119850 and SAG0163_RS118805) | -
ACOAAGPAT180: stearoyl-1-acylglycerol-3-phosphate O-acyltransferase | 1-octadecanoyl-sn-glycerol 3-phosphate + Stearoyl-CoA (n-C18:0CoA) -> CoA + 1,2-dioctadecanoyl-sn-glycerol 3-phosphate | cytosol | 2.3.1.51 | SAG0163_RS112555 | -
DASYN180: CDP-diacylglycerol synthetase (n-C18:0) | CTP + H+ + 1,2-dioctadecanoyl-sn-glycerol 3-phosphate -> CDP-1,2-dioctadecanoylglycerol + Diphosphate | cytosol | 2.7.7.41 | SAG0163_RS116535 or QOR44_RS09075 | -
PGSA180: Phosphatidylglycerol synthase (n-C18:0) | CDP-1,2-dioctadecanoylglycerol + Glycerol 3-phosphate -> CMP + H+ + Phosphatidylglycerophosphate (dioctadecanoyl, n-C18:0) | cytosol | 2.7.8.5 | SAG0163_RS121090 or WP_000239225.1 | -
PGPP180: phosphatidylglycerol phosphate phosphatase (n-C18:0) | H2O + Phosphatidylglycerophosphate (dioctadecanoyl, n-C18:0) -> Phosphatidylglycerol (dioctadecanoyl, n-C18:0) + phosphate | cytosol | 3.1.3.27 | SAG0163_RS117310 | -
PSSA180: Phosphatidylserine syntase (n-C18:0) | CDP-1,2-dioctadecanoylglycerol + L-serine -> CMP + H+ + phosphatidylserine (dioctadecanoyl, n-C18:0) | cytosol | 2.7.8.8 | - | -
PSD180: Phosphatidylserine decarboxylase (n-C18:0) | H+ + phosphatidylserine (dioctadecanoyl, n-C18:0) -> CO2 + phosphatidylethanolamine (dioctadecanoyl, n-C18:0) | cytosol | 4.1.1.65 | - | -
PAPA180: Phosphatidate phosphatase (n-C18:0) | H2O + 1,2-dioctadecanoyl-sn-glycerol 3-phosphate -> 1,2-Diacyl-sn-glycerol (dioctadecanoyl, n-C18:0) + phosphate | cytosol | 3.1.3.4 | - | -
DAGK180: diacylglycerol kinase (n-C18:0) | 1,2-Diacyl-sn-glycerol (dioctadecanoyl, n-C18:0) + ATP -> ADP + H+ + 1,2-dioctadecanoyl-sn-glycerol 3-phosphate | cytosol | 2.7.1.107 | WP_000744288.1 or WP_000833762.1 or WP_032461404.1 or SAG0163_RS115650 | -
AGPAT180: 1-octadecanoyl-sn-glycerol 3-phosphate O-acyltransferase (n-C18:0) | 1-octadecanoyl-sn-glycerol 3-phosphate + Octadecanoyl-ACP (n-C18:0ACP) -> acyl carrier protein + 1,2-dioctadecanoyl-sn-glycerol 3-phosphate | cytosol | 2.3.1.51 | SAG0163_RS112555 | -
G3PAT181: glycerol-3-phosphate acyltransferase (C18:1) | Glycerol 3-phosphate + cis-octadec-11-enoyl-[acyl-carrier protein] (n-C18:1) -> 1-octadec-11-enoyl-sn-glycerol 3-phosphate + acyl carrier protein | cytosol | 2.3.1.15 | WP_001021319.1 or (SAG0163_RS119850 and SAG0163_RS118805) | -
AGPAT181: 1-octadec-7-enoyl-sn-glycerol 3-phosphate O-acyltransferase (n-C18:1) | 1-octadec-11-enoyl-sn-glycerol 3-phosphate + cis-octadec-11-enoyl-[acyl-carrier protein] (n-C18:1) -> acyl carrier protein + 1,2-dioctadec-11-enoyl-sn-glycerol 3-phosphate | cytosol | 2.3.1.51 | SAG0163_RS112555 | -
DASYN181: CDP-diacylglycerol synthetase (n-C18:1) | CTP + H+ + 1,2-dioctadec-11-enoyl-sn-glycerol 3-phosphate -> CDP-1,2-dioctadec-11-enoylglycerol + Diphosphate | cytosol | 2.7.7.41 | QOR44_RS09075 or SAG0163_RS116535 | -
PGSA181: Phosphatidylglycerol synthase (n-C18:1) | CDP-1,2-dioctadec-11-enoylglycerol + Glycerol 3-phosphate -> CMP + H+ + Phosphatidylglycerophosphate (dioctadec-11-enoyl, n-C18:1) | cytosol | 2.7.8.5 | SAG0163_RS121090 or WP_000239225.1 | -
PGPP181: phosphatidylglycerol phosphate phosphatase (n-C18:1) | H2O + Phosphatidylglycerophosphate (dioctadec-11-enoyl, n-C18:1) -> Phosphatidylglycerol (dioctadec-11-enoyl, n-C18:1) + phosphate | cytosol | 3.1.3.27 | SAG0163_RS117310 | -
G3PATAI15: anteisopentadecanoyl-glycerol-3-phosphate O-acyltransferase | fa4coa,Anteiso-C15:0 CoA Anteisopentadecanoyl-CoA + Glycerol 3-phosphate + H+ -> 1-anteisopentadecanoyl-sn-glycerol 3-phosphate (12-methyl-tetradecanoyl, anteiso-C15) + CoA | cytosol | 2.3.1.15 | WP_001021319.1 or (SAG0163_RS118805 and SAG0163_RS119850) | -
ACOAAGPATAI15: anteisopentadecanoyl-1-acylglycerol-3-phosphate O-acyltransferase | 1-anteisopentadecanoyl-sn-glycerol 3-phosphate (12-methyl-tetradecanoyl, anteiso-C15) + fa4coa,Anteiso-C15:0 CoA Anteisopentadecanoyl-CoA -> CoA + H+ + 1,2-dianteisopentadecanoyl-sn-glycerol 3-phosphate (12-methyl-tetradecanoyl, anteiso-C15) | cytosol | 2.3.1.51 | SAG0163_RS112555 | -
DASYNAI15: anteisopentadecanoyl-phosphatidate cytidylyltransferase | CTP + H+ + 1,2-dianteisopentadecanoyl-sn-glycerol 3-phosphate (12-methyl-tetradecanoyl, anteiso-C15) -> CDP-1,2-dianteisopentadecanoylglycerol (12-methyl-tetradecanoyl, anteiso-C15) + Diphosphate | cytosol | 2.7.7.41 | SAG0163_RS116535 or QOR44_RS09075 | -
PGSAAI15: anteisopentadecanoyl-CDPdiacylglycerolsn-glycerol-3-phosphate 3-phosphatidyltransferase | CDP-1,2-dianteisopentadecanoylglycerol (12-methyl-tetradecanoyl, anteiso-C15) + Glycerol 3-phosphate -> CMP + H+ + Phosphatidylglycerophosphate (12-methyl-tetradecanoyl, anteiso-C15) | cytosol | 2.7.8.5 | SAG0163_RS121090 or WP_000239225.1 | -
PGPPAI15: anteisopentadecanoyl-Phosphatidylglycerophosphate phosphohydrolase | H2O + Phosphatidylglycerophosphate (12-methyl-tetradecanoyl, anteiso-C15) -> Phosphatidylglycerol (12-methyl-tetradecanoyl, anteiso-C15) + phosphate | cytosol | 3.1.3.27 | SAG0163_RS117310 | -
G3PATAI17: anteisoheptadecanoyl-glycerol-3-phosphate O-acyltransferase | fa12coa,Anteiso-C17:0 CoA Anteisoheptadecanoyl-CoA + Glycerol 3-phosphate -> 1-anteisoheptadecanoyl-sn-glycerol 3-phosphate (14-methyl-hexadecanoyl, anteiso-C17) + CoA | cytosol | 2.3.1.15 | WP_001021319.1 or (SAG0163_RS119850 and SAG0163_RS118805) | -
ACOAAGPATAI17: anteisoheptadecanoyl-1-acylglycerol-3-phosphate O-acyltransferase | 1-anteisoheptadecanoyl-sn-glycerol 3-phosphate (14-methyl-hexadecanoyl, anteiso-C17) + fa12coa,Anteiso-C17:0 CoA Anteisoheptadecanoyl-CoA -> CoA + 1,2-dianteisoheptadecanoyl-sn-glycerol 3-phosphate (14-methyl-hexadecanoyl, anteiso-C17) | cytosol | 2.3.1.51 | SAG0163_RS112555 | -
DASYNAI17: anteisoheptadecanoyl-phosphatidate cytidylyltransferase | CTP + H+ + 1,2-dianteisoheptadecanoyl-sn-glycerol 3-phosphate (14-methyl-hexadecanoyl, anteiso-C17) -> CDP-1,2-dianteisoheptadecanoylglycerol (14-methyl-hexadecanoyl, anteiso-C17) + Diphosphate | cytosol | 2.7.7.41 | SAG0163_RS116535 or QOR44_RS09075 | -
PGSAAI17: anteisoheptadecanoyl-CDPdiacylglycerolsn-glycerol-3-phosphate 3-phosphatidyltransferase | CDP-1,2-dianteisoheptadecanoylglycerol (14-methyl-hexadecanoyl, anteiso-C17) + Glycerol 3-phosphate -> CMP + H+ + Phosphatidylglycerophosphate (14-methyl-hexadecanoyl, anteiso-C17) | cytosol | 2.7.8.5 | WP_000239225.1 or SAG0163_RS121090 | -
PGPPAI17: anteisoheptadecanoyl-Phosphatidylglycerophosphate phosphohydrolase | H2O + Phosphatidylglycerophosphate (14-methyl-hexadecanoyl, anteiso-C17) -> Phosphatidylglycerol (14-methyl-hexadecanoyl, anteiso-C17) + phosphate | cytosol | 3.1.3.27 | SAG0163_RS117310 | -
PSSAAI17: anteisoheptadecanoyl-CDPdiacylglycerol-serine O-phosphatidyltransferase | CDP-1,2-dianteisoheptadecanoylglycerol (14-methyl-hexadecanoyl, anteiso-C17) + L-serine -> CMP + H+ + Phosphatidylserine (14-methyl-hexadecanoyl, anteiso-C17) | cytosol | 2.7.8.8 | - | -
PSDAI17: anteisoheptadecanoyl-phosphatidylserine decarboxylase | H+ + Phosphatidylserine (14-methyl-hexadecanoyl, anteiso-C17) -> CO2 + Phosphatidylethanolamine (14-methyl-hexadecanoyl, anteiso-C17) | cytosol | 4.1.1.65 | - | -
PAAI17P: anteisoheptadecanoyl-phosphatidic acid phosphatase | H2O + 1,2-dianteisoheptadecanoyl-sn-glycerol 3-phosphate (14-methyl-hexadecanoyl, anteiso-C17) -> 1,2-Dianteisoheptadecanoyl-sn-glycerol + phosphate | cytosol | 3.1.3.4 | - | -
AIHDUDPMG: anteisoheptadecanoyl-UDP-glucosyltransferase (monoglucosyl) | 1,2-Dianteisoheptadecanoyl-sn-glycerol + UDPglucose <-> H+ + Monoglucosyl-1,2 dianteisoheptadecanoylglycerol + UDP | cytosol | - | - | -
AIHDUPDG: anteisoheptadecanoyl-UDP-glucosyltransferase (diglucosyl) | Monoglucosyl-1,2 dianteisoheptadecanoylglycerol + UDPglucose <-> Diglucosyl-1,2 dianteisoheptadecanoylglycerol + H+ + UDP | cytosol | - | - | -
IAHDGK: anteisoheptadecanoyl-Diacylglycerol kinase | 1,2-Dianteisoheptadecanoyl-sn-glycerol + ATP -> ADP + H+ + 1,2-dianteisoheptadecanoyl-sn-glycerol 3-phosphate (14-methyl-hexadecanoyl, anteiso-C17) | cytosol | 2.7.1.107 | SAG0163_RS115650 or WP_000744288.1 or WP_000833762.1 or WP_032461404.1 | -
G3PATI14: isotetradecanoyl-glycerol-3-phosphate O-acyltransferase | Glycerol 3-phosphate + H+ + fa1coa,Iso-C14:0 CoA Isotetradecanoyl-CoA -> 1-isotetradecanoyl-sn-glycerol 3-phosphate (12-methyl-tridecanoyl, iso-C14) + CoA | cytosol | 2.3.1.15 | WP_001021319.1 or (SAG0163_RS119850 and SAG0163_RS118805) | -
ACOAAGPATI14: isotetradecanoyl-1-acylglycerol-3-phosphate O-acyltransferase | 1-isotetradecanoyl-sn-glycerol 3-phosphate (12-methyl-tridecanoyl, iso-C14) + fa1coa,Iso-C14:0 CoA Isotetradecanoyl-CoA -> CoA + H+ + 1,2-diisotetradecanoyl-sn-glycerol 3-phosphate (12-methyl-tridecanoyl, iso-C14) | cytosol | 2.3.1.51 | SAG0163_RS112555 | -
DASYNI14: isotetradecanoyl-phosphatidate cytidylyltransferase | CTP + H+ + 1,2-diisotetradecanoyl-sn-glycerol 3-phosphate (12-methyl-tridecanoyl, iso-C14) -> CDP-1,2-diisotetradecanoylglycerol (12-methyl-tridecanoyl, iso-C14) + Diphosphate | cytosol | 2.7.7.41 | QOR44_RS09075 or SAG0163_RS116535 | -
PGSAI14: isotetradecanoyl-CDPdiacylglycerolsn-glycerol-3-phosphate 3-phosphatidyltransferase | CDP-1,2-diisotetradecanoylglycerol (12-methyl-tridecanoyl, iso-C14) + Glycerol 3-phosphate -> CMP + H+ + Phosphatidylglycerophosphate (12-methyltridecanoyl, iso-C14) | cytosol | 2.7.8.5 | WP_000239225.1 or SAG0163_RS121090 | -
PGPPI14: isotetradecanoyl-Phosphatidylglycerophosphate phosphohydrolase | H2O + Phosphatidylglycerophosphate (12-methyltridecanoyl, iso-C14) -> Phosphatidylglycerol (12-methyltridecanoyl, iso-C14) + phosphate | cytosol | 3.1.3.27 | SAG0163_RS117310 | -
G3PATI15: isopentadecanoyl-glycerol-3-phosphate O-acyltransferase | Glycerol 3-phosphate + H+ + fa3coa,Iso-C15:0 CoA Isopentadecanoyl-CoA -> 1-isopentadecanoyl-sn-glycerol 3-phosphate (13-methyl-tetradecanoyl, iso-C15) + CoA | cytosol | 2.3.1.15 | WP_001021319.1 or (SAG0163_RS118805 and SAG0163_RS119850) | -
ACOAAGPATI15: isopentadecanoyl-1-acylglycerol-3-phosphate O-acyltransferase | 1-isopentadecanoyl-sn-glycerol 3-phosphate (13-methyl-tetradecanoyl, iso-C15) + fa3coa,Iso-C15:0 CoA Isopentadecanoyl-CoA -> CoA + H+ + 1,2-diisopentadecanoyl-sn-glycerol 3-phosphate (13-methyl-tetradecanoyl, iso-C15) | cytosol | 2.3.1.51 | SAG0163_RS112555 | -
DASYNI15: isopentadecanoyl-phosphatidate cytidylyltransferase | CTP + H+ + 1,2-diisopentadecanoyl-sn-glycerol 3-phosphate (13-methyl-tetradecanoyl, iso-C15) -> CDP-1,2-diisopentadecanoylglycerol (13-methyl-tetradecanoyl, iso-C15) + Diphosphate | cytosol | 2.7.7.41 | QOR44_RS09075 or SAG0163_RS116535 | -
PGSAI15: isopentadecanoyl-CDPdiacylglycerolsn-glycerol-3-phosphate 3-phosphatidyltransferase | CDP-1,2-diisopentadecanoylglycerol (13-methyl-tetradecanoyl, iso-C15) + Glycerol 3-phosphate -> CMP + H+ + Phosphatidylglycerophosphate (13-methyltetradecanoyl, iso-C15) | cytosol | 2.7.8.5 | WP_000239225.1 or SAG0163_RS121090 | -
PGPPI15: isopentadecanoyl-Phosphatidylglycerophosphate phosphohydrolase | H2O + Phosphatidylglycerophosphate (13-methyltetradecanoyl, iso-C15) -> Phosphatidylglycerol (13-methyltetradecanoyl, iso-C15) + phosphate | cytosol | 3.1.3.27 | SAG0163_RS117310 | -
G3PATI16: isohexadecanoyl-glycerol-3-phosphate O-acyltransferase | Glycerol 3-phosphate + H+ + fa6coa,Iso-C16:0 CoA Isohexadecanoyl-CoA -> 1-isohexadecanoyl-sn-glycerol 3-phosphate (14-methyl-pentadecanoyl, iso-C16) + CoA | cytosol | 2.3.1.15 | WP_001021319.1 or (SAG0163_RS119850 and SAG0163_RS118805) | -
ACOAAGPATI16: isohexadecanoyl-1-acylglycerol-3-phosphate O-acyltransferase | 1-isohexadecanoyl-sn-glycerol 3-phosphate (14-methyl-pentadecanoyl, iso-C16) + fa6coa,Iso-C16:0 CoA Isohexadecanoyl-CoA -> CoA + H+ + 1,2-diisohexadecanoyl-sn-glycerol 3-phosphate (14-methyl-pentadecanoyl, iso-C16) | cytosol | 2.3.1.51 | SAG0163_RS112555 | -
DASYNI16: isohexadecanoyl-phosphatidate cytidylyltransferase | CTP + H+ + 1,2-diisohexadecanoyl-sn-glycerol 3-phosphate (14-methyl-pentadecanoyl, iso-C16) -> CDP-1,2-diisohexadecanoylglycerol (14-methyl-pentadecanoyl, iso-C16) + Diphosphate | cytosol | 2.7.7.41 | QOR44_RS09075 or SAG0163_RS116535 | -
PGSAI16: isohexadecanoyl-CDPdiacylglycerolsn-glycerol-3-phosphate 3-phosphatidyltransferase | CDP-1,2-diisohexadecanoylglycerol (14-methyl-pentadecanoyl, iso-C16) + Glycerol 3-phosphate -> CMP + H+ + Phosphatidylglycerophosphate (14-methylpentadecanoyl, iso-C16) | cytosol | 2.7.8.5 | WP_000239225.1 or SAG0163_RS121090 | -
PGPPI16: isohexadecanoyl-Phosphatidylglycerophosphate phosphohydrolase | H2O + Phosphatidylglycerophosphate (14-methylpentadecanoyl, iso-C16) -> Phosphatidylglycerol (14-methylpentadecanoyl, iso-C16) + phosphate | cytosol | 3.1.3.27 | SAG0163_RS117310 | -
G3PATI17: isoheptadecanoyl-glycerol-3-phosphate O-acyltransferase | Glycerol 3-phosphate + fa11coa, Iso-C17:0 CoA Isoheptadecanoyl-CoA -> 1-isoheptadecanoyl-sn-glycerol 3-phosphate (15-methyl-hexadecanoyl, iso-C17) + CoA | cytosol | 2.3.1.15 | WP_001021319.1 or (SAG0163_RS119850 and SAG0163_RS118805) | -
ACOAAGPATI17: isoheptadecanoyl-1-acylglycerol-3-phosphate O-acyltransferase | 1-isoheptadecanoyl-sn-glycerol 3-phosphate (15-methyl-hexadecanoyl, iso-C17) + fa11coa, Iso-C17:0 CoA Isoheptadecanoyl-CoA -> CoA + 1,2-diisoheptadecanoyl-sn-glycerol 3-phosphate (15-methyl-hexadecanoyl, iso-C17) | cytosol | 2.3.1.51 | SAG0163_RS112555 | -
DASYNI17: isoheptadecanoyl-phosphatidate cytidylyltransferase | CTP + H+ + 1,2-diisoheptadecanoyl-sn-glycerol 3-phosphate (15-methyl-hexadecanoyl, iso-C17) -> CDP-1,2-diisoheptadecanoylglycerol (15-methyl-hexadecanoyl, iso-C17) + Diphosphate | cytosol | 2.7.7.41 | SAG0163_RS116535 or QOR44_RS09075 | -
PGSAI17: isoheptadecanoyl-CDPdiacylglycerolsn-glycerol-3-phosphate 3-phosphatidyltransferase | CDP-1,2-diisoheptadecanoylglycerol (15-methyl-hexadecanoyl, iso-C17) + Glycerol 3-phosphate -> CMP + H+ + Phosphatidylglycerophosphate (15-methyl-hexadecanoyl, iso-C17) | cytosol | 2.7.8.5 | WP_000239225.1 or SAG0163_RS121090 | -
PGPPI17: isoheptadecanoyl-Phosphatidylglycerophosphate phosphohydrolase | H2O + Phosphatidylglycerophosphate (15-methyl-hexadecanoyl, iso-C17) -> Phosphatidylglycerol (15-methyl-hexadecanoyl, iso-C17) + phosphate | cytosol | 3.1.3.27 | SAG0163_RS117310 | -
PSSAI17: isoheptadecanoyl-CDPdiacylglycerol-serine O-phosphatidyltransferase | CDP-1,2-diisoheptadecanoylglycerol (15-methyl-hexadecanoyl, iso-C17) + L-serine -> CMP + H+ + Phosphatidylserine (15-methyl-hexadecanoyl, iso-C17) | cytosol | 2.7.8.8 | - | -
PSDI17: isoheptadecanoyl-phosphatidylserine decarboxylase | H+ + Phosphatidylserine (15-methyl-hexadecanoyl, iso-C17) -> CO2 + Phosphatidylethanolamine (15-methyl-hexadecanoyl, iso-C17) | cytosol | 4.1.1.65 | - | -
PAI17P: isoheptadecanoyl-phosphatidic acid phosphatase | H2O + 1,2-diisoheptadecanoyl-sn-glycerol 3-phosphate (15-methyl-hexadecanoyl, iso-C17) -> 1,2-Diisoheptadecanoyl-sn-glycerol + phosphate | cytosol | 3.1.3.4 | - | -
IHDGK: isoheptadecanoyl-Diacylglycerol kinase | 1,2-Diisoheptadecanoyl-sn-glycerol + ATP -> ADP + H+ + 1,2-diisoheptadecanoyl-sn-glycerol 3-phosphate (15-methyl-hexadecanoyl, iso-C17) | cytosol | 2.7.1.107 | SAG0163_RS115650 or WP_032461404.1 or WP_000744288.1 or WP_000833762.1 | -
G3PCT: glycerol-3-phosphate cytidylyltransferase | CTP + Glycerol 3-phosphate + H+ -> CDPglycerol + Diphosphate | cytosol | 2.7.7.39 | - | -
G3PD1: Glycerol-3-Phosphate Dehydrogenase (NAD) | Glycerol 3-phosphate + NAD+ <-> Dihydroxyacetone phosphate + H+ + NADH | cytosol | 1.1.1.94 | SAG0163_RS119475 or SAG0163_RS119475 | -
ALKP: Alkaline Phosphatase | Dihydroxyacetone phosphate + H2O -> glycerone + phosphate | cytosol | 3.1.3.1 | QOR44_RS06790 | -
G3PD2: glycerol-3-phosphate dehydrogenase (NADP) | Glycerol 3-phosphate + NADP+ -> Dihydroxyacetone phosphate + H+ + NADPH | cytosol | 1.1.1.94 | SAG0163_RS119475 or SAG0163_RS119475 | -
G3PD5: glycerol-3-phosphate dehydrogenase (ubiquinone-8) | Glycerol 3-phosphate + Ubiquinone-8 -> Dihydroxyacetone phosphate + Ubiquinol-8 | cytosol | 1.1.99.5 | WP_017649254.1 | -
G3PD8: glycerol 3 phosphate dehydrogenase FAD | FAD + Glycerol 3-phosphate -> Dihydroxyacetone phosphate + FADH2 | cytosol | 1.1.5.3 | WP_017649254.1 | -
G3PO: glycerol 3 phosphate oxidase | Glycerol 3-phosphate + O2 -> Dihydroxyacetone phosphate + Hydrogen peroxide | cytosol | 1.1.3.21 | SAG0163_RS118180 or glpO | -
APAT: apolipoprotein N acyl transferase | Acetyl-CoA + H2O + 2,3,4,5-Tetrahydrodipicolinate <-> N Acetyl L 2 amino 6 oxopimelate + CoA | cytosol | 2.3.1.- | 1154878.3.329.peg | -
CTPF6PT: CTP:D-fructose-6-phosphate 1-phosphotransferase | CTP + D-Fructose 6-phosphate <-> CDP + D-Fructose 1,6-bisphosphate + H+ | cytosol | - | SAG0163_RS116715 | -
DAGK120: diacylglycerol kinase (n-C12:0) | 1,2-Diacyl-sn-glycerol (didodecanoyl, n-C12:0) + ATP -> ADP + H+ + 1,2-didodecanoyl-sn-glycerol 3-phosphate | cytosol | 2.7.1.107 | WP_000744288.1 or WP_000833762.1 or WP_032461404.1 or SAG0163_RS115650 | -
DAGK140: diacylglycerol kinase (n-C14:0) | 1,2-Diacyl-sn-glycerol (ditetradecanoyl, n-C14:0) + ATP -> ADP + H+ + 1,2-ditetradecanoyl-sn-glycerol 3-phosphate | cytosol | 2.7.1.107 | SAG0163_RS115650 or WP_032461404.1 or WP_000833762.1 or WP_000744288.1 | -
DAGK141: diacylglycerol kinase (n-C14:1) | 1,2-Diacyl-sn-glycerol (ditetradec-7-enoyl, n-C14:1) + ATP -> ADP + H+ + 1,2-ditetradec-7-enoyl-sn-glycerol 3-phosphate | cytosol | 2.7.1.107 | SAG0163_RS115650 or WP_032461404.1 or WP_000833762.1 or WP_000744288.1 | -
DAGK160: diacylglycerol kinase (n-C16:0) | 1,2-Diacyl-sn-glycerol (dihexadecanoyl, n-C16:0) + ATP -> ADP + H+ + 1,2-dihexadecanoyl-sn-glycerol 3-phosphate | cytosol | 2.7.1.107 | SAG0163_RS115650 or WP_000833762.1 or WP_000744288.1 or WP_032461404.1 | -
DAGK161: diacylglycerol kinase (n-C16:1) | 1,2-Diacyl-sn-glycerol (dihexadec-9-enoyl, n-C16:1) + ATP -> ADP + H+ + 1,2-dihexadec-9-enoyl-sn-glycerol 3-phosphate | cytosol | 2.7.1.107 | WP_032461404.1 or WP_000744288.1 or WP_000833762.1 or SAG0163_RS115650 | -
DAGK181: diacylglycerol kinase (n-C18:1) | 1,2-Diacyl-sn-glycerol (dioctadec-11-enoyl, n-C18:1) + ATP -> ADP + H+ + 1,2-dioctadec-11-enoyl-sn-glycerol 3-phosphate | cytosol | 2.7.1.107 | SAG0163_RS115650 or WP_000833762.1 or WP_000744288.1 or WP_032461404.1 | -
EPCTX: Ethanolamine-Phosphate Cytidylyltransferase | (2-Aminoethyl)phosphonate + CTP + H+ -> CMP-2-aminoethylphosphonate + Diphosphate | cytosol | 2.7.7.14 | SAG0163_RS116345 | -
GPDDA1: Glycerophosphodiester Phosphodiesterase (Glycerophosphocholine) | sn-Glycero-3-phosphocholine + H2O -> Choline + Glycerol 3-phosphate + H+ | cytosol | 3.1.4.2, 3.1.4.46 | SAG0163_RS117770 or WP_017649309.1 | -
CHOLDH: Choline dehydrogenase (NADP) | Choline + NADP+ <-> betaine aldehyde + H+ + NADPH | cytosol | - | SAG0163_RS120010 or SAG0163_RS118650 or QOR44_RS07990 or SAG0163_RS120005 | -
CHOLK: Choline Kinase | ATP + Choline -> ADP + choline phosphate(1-) + H+ | cytosol | 2.7.1.32 | SAG0163_RS114820 or WP_000659719.1 | -
GPDDA2: Glycerophosphodiester phosphodiesterase (Glycerophosphoethanolamine) | sn-Glycero-3-phosphoethanolamine + H2O -> Ethanolamine + Glycerol 3-phosphate + H+ | cytosol | 3.1.4.46 | WP_017649309.1 or SAG0163_RS117770 | -
GPDDA4: Glycerophosphodiester phosphodiesterase (Glycerophosphoglycerol) | Glycerophosphoglycerol + H2O -> Glycerol 3-phosphate + Glycerol + H+ | cytosol | 3.1.4.46 | WP_017649309.1 or SAG0163_RS117770 | -
IAPDGK: anteisopentadecanoyl-Diacylglycerol kinase | 1,2-Dianteisopentadecanoyl-sn-glycerol + ATP -> ADP + H+ + 1,2-dianteisopentadecanoyl-sn-glycerol 3-phosphate (12-methyl-tetradecanoyl, anteiso-C15) | cytosol | 2.7.1.107 | SAG0163_RS115650 or WP_000744288.1 or WP_000833762.1 or WP_032461404.1 | -
IHXDGK: isohexadecanoyl-Diacylglycerol kinase | 1,2-Diisohexadecanoyl-sn-glycerol + ATP -> ADP + H+ + 1,2-diisohexadecanoyl-sn-glycerol 3-phosphate (14-methyl-pentadecanoyl, iso-C16) | cytosol | 2.7.1.107 | SAG0163_RS115650 or WP_000833762.1 or WP_000744288.1 or WP_032461404.1 | -
IPDGK: isopentadecanoyl-Diacylglycerol kinase | 1,2-Diisopentadecanoyl-sn-glycerol + ATP -> ADP + H+ + 1,2-diisopentadecanoyl-sn-glycerol 3-phosphate (13-methyl-tetradecanoyl, iso-C15) | cytosol | 2.7.1.107 | SAG0163_RS115650 or WP_032461404.1 or WP_000833762.1 or WP_000744288.1 | -
ITDGK: isotetradecanoyl-Diacylglycerol kinase | 1,2-Diisotetradecanoyl-sn-glycerol + ATP -> ADP + H+ + 1,2-diisotetradecanoyl-sn-glycerol 3-phosphate (12-methyl-tridecanoyl, iso-C14) | cytosol | 2.7.1.107 | WP_000744288.1 or WP_000833762.1 or WP_032461404.1 or SAG0163_RS115650 | -
LPCHOL23AM: Lysolecithin 2,3-acylmutase | 2-Acyl-Sn-Glycero-3-Phosphocholine <-> lysophosphatidylcholine | cytosol | - | SAG0163_RS113065 or glmM | -
MEAPCT: CTP:N-methylethanolamine-phosphate cytidylyltransferase | N-methylethanolaminium phosphate(1-) + CTP + H+ <-> CDP-N-methylethanolamine + Diphosphate | cytosol | - | SAG0163_RS115290 or WP_001868335.1 | -
PETHCT: Phosphoethanolamine Cytidyltransferase | CTP + O-phosphonatoethanaminium(1-) + H+ -> CDP-ethanolamine(1-) + Diphosphate | cytosol | 2.7.7.14 | SAG0163_RS116345 | -
AGLPET: Alkyl Acylglycerol Phosphoethanolamine Transferase | 1-alkyl 2-acylglycerol + CDP-ethanolamine(1-) + H+ -> 1-alkyl 2-acylglycerol 3-phosphoethanolamine + CMP + H2O | cytosol | - | SAG0163_RS118110 or mraY | -

Genes: WP_017649249.1, SAG0163_RS119765, SAG0163_RS112555, SAG0163_RS118110, mraY, QOR44_RS06790, 1154878.3.329.peg, SAG0163_RS120010, SAG0163_RS118650, QOR44_RS07990, SAG0163_RS120005, SAG0163_RS114820, WP_000659719.1, SAG0163_RS114645, SAG0163_RS116715, WP_000744288.1, WP_000833762.1, WP_032461404.1, SAG0163_RS115650, SAG0163_RS116535, QOR44_RS09075, SAG0163_RS116345, WP_001021319.1, SAG0163_RS119850, SAG0163_RS118805, SAG0163_RS119475, WP_017649254.1, SAG0163_RS118180, glpO, WP_017649556.1, QOR44_RS01865, SAG0163_RS112185, SAG0163_RS117895, glpK, SAG0163_RS118185, SAG0163_RS117770, WP_017649309.1, SAG0163_RS113065, glmM, SAG0163_RS115290, WP_001868335.1, SAG0163_RS117310, WP_000239225.1, SAG0163_RS121090